AGORA2 Enterococcus faecalis ERV37: ROS detoxification
Organism: Enterococcus faecalis ERV37
3 reactions and 6 genes.

1. Superoxide Dismutase (SPODM), EC 1.15.1.1
   2 H+ + 2 superoxide → Hydrogen peroxide + O2  (cytosol)
   Genes: HMPREF1333_RS12275
   KEGG R00275; MetaNetX MNXR104498

2. hydrogen peroxide reductase (thioredoxin) (THIORDXi), EC 1.11.1.7
   Hydrogen peroxide + Reduced thioredoxin → 2 H2O + Oxidized thioredoxin  (cytosol)
   Genes: WP_002382086.1 or HMPREF1333_RS17700 or WP_002330914.1
   MetaNetX MNXR84323

3. Hydrogen-Peroxide:Hydrogen-Peroxide Oxidoreductase Ec:1.11.1.6 (r0010)
   2 Hydrogen peroxide → 2 H2O + O2  (cytosol)
   Genes: (HMPREF1333_RS18630 or WP_002417203.1) or (WP_002417203.1 or HMPREF1333_RS18630)
   MetaNetX MNXR1045

Genes: HMPREF1333_RS12275, WP_002382086.1, HMPREF1333_RS17700, WP_002330914.1, HMPREF1333_RS18630, WP_002417203.1